L-histidine biosynthesis in Pseudomonas putida KT2440
Subsystem of RA11 (SystemsBioinformatics/pub-data), a genome-scale metabolic model of Pseudomonas putida KT2440. It holds 6 reactions and 6 genes.

1. N1-((5'-phosphoribosyl)-formimino)-5-iminoimidazole-4-carboxyamide ribonucleotide isomerase;1-(5-phosphoribosyl)-5-[(5-phosphoribosylamino)methylideneamino]imidazole-4-carboxamide isomerase;phosphoribosyl-formimino-5-aminoimidazole-4-carboxamide ribonucleotide isomerase, EC 5.3.1.16
   1-(5-phospho-beta-D-ribosyl)-5-[(5-phosphoribosylamino)methylideneamino]imidazole-4-carboxamide → phosphoribulosylformimino-AICAR-phosphate  (system)
   Genes: PP_0292

2. imidazole glycerol phosphate synthase;imidazole-glycerol-phosphate synthase
   L-glutamine + phosphoribulosylformimino-AICAR-phosphate → 5-amino-1-(5-phospho-D-ribosyl)imidazole-4-carboxamide + D-erythro-imidazole-glycerol-phosphate + L-glutamate + H+  (system)
   Genes: PP_0290 or PP_0293

3. imidazoleglycerolphosphate dehydratase;imidazoleglycerol phosphate dehydratase;imidazoleglycerol-phosphate dehydratase, EC 4.2.1.19
   D-erythro-imidazole-glycerol-phosphate → imidazole acetol-phosphate + H2O  (system)
   Genes: PP_0289

4. histidinol-phosphatase;L-histidinol-phosphate phosphatase;histidinol phosphate phosphatase, EC 3.1.3.15
   L-histidinol-phosphate + H2O → histidinol + phosphate  (system)
   Genes: PP_3157

5. histidinol dehydrogenase
   histidinol + NAD+ ⇌ histidinal + NADH + H+  (system)
   Genes: PP_0966
   Evidence: PMID 8037463, 22303266

6. histidinal dehydrogenase;histidinol dehydrogenase
   histidinal + NAD+ + H2O → L-histidine + NADH + 2 H+  (system)
   Genes: PP_0966
   Evidence: PMID 8037463, 22303266

Genes: PP_0966, PP_0292, PP_0289, PP_3157, PP_0290, PP_0293